One subsystem of Clostridium_sp__JCC_SEED_model (LuisSoares/MMinte), a genome-scale metabolic model of Clostridium saudiense: 7 reactions and 6 genes.
The model file names no subsystems; reactions are grouped by the subsystem or pathway that their identifiers have in BiGG, VMH, KEGG or MetaCyc, so a group may be only a fragment of its pathway.

- H2O + NAD + D-Erythrose4-phosphate => NADH + 2 H+ + 4-Phosphoerythronate in the cytosol_0. D-erythrose 4-phosphate:NAD+ oxidoreductase (EC 1.2.1.72), encoded by fig|1414720.3.peg.1855.
- ATP + Pyridoxal <=> ADP + Pyridoxal phosphate + H+ in the cytosol_0. ATP:pyridoxal 5'-phosphotransferase (EC 2.7.1.35), encoded by fig|1414720.3.peg.2574 or (fig|1414720.3.peg.315 or fig|1414720.3.peg.2394).
- H2O + 4-(Phosphonooxy)-threonine => Phosphate + 4-Hydroxy-L-threonine in the cytosol_0. O-Phospho-4-hydroxy-L-threonine phospho-lyase (adding water) (EC 4.2.3.1), encoded by fig|1414720.3.peg.316.
- ATP + Pyridoxol <=> ADP + H+ + Pyridoxine phosphate in the cytosol_0. ATP pyridoxine 5 phosphotransferase (EC 2.7.1.-, 2.7.1.35), encoded by fig|1414720.3.peg.2574 or (fig|1414720.3.peg.315 or fig|1414720.3.peg.2394).
- ATP + PM <=> ADP + H+ + Pyridoxamine phosphate in the cytosol_0. ATP:pyridoxal 5'-phosphotransferase (EC 2.7.1.35), encoded by fig|1414720.3.peg.2574 or (fig|1414720.3.peg.315 or fig|1414720.3.peg.2394).
- 2-Oxoglutarate + 4-(Phosphonooxy)-threonine <=> L-Glutamate + 2-Oxo-3-hydroxy-4-phosphobutanoate in the cytosol_0. O-Phospho-4-hydroxy-L-threonine:2-oxoglutarate aminotransferase (EC 2.6.1.52), encoded by fig|1414720.3.peg.1504.
- L-Glutamine + Glyceraldehyde3-phosphate + D-Ribulose5-phosphate => H+ + 3 H2O + Pyridoxal phosphate + L-Glutamate + Phosphate in the cytosol_0. Pyridoxal 5 phosphate synthase, encoded by unknown gene.

Subsystem: Vitamin B6 metabolism